De Novo Triacylglycerol Biosynthesis TG(i-21:0/18:0/16:0) (PW149864)

Organism: Mus musculus
Category: Metabolic
Propagated by homology from PW041820

Reactions among these elements
1. Dihydroxyacetone phosphate + NADH => Glycerol 3-phosphate + NAD; enzyme: Glycerol-3-phosphate dehydrogenase [NAD(+)], cytoplasmic (Gpd1)
2. Isoheneicosanoyl-CoA + Glycerol 3-phosphate => Coenzyme A + LysoPA(i-21:0/0:0); enzyme: Glycerol-3-phosphate acyltransferase (Gpam)
3. LysoPA(i-21:0/0:0) + Stearoyl-CoA => Coenzyme A + PA(i-21:0/18:0); enzyme: 1-Acyl-sn-glycerol-3-phosphate acyltransferase (Agpat2)
4. PA(i-21:0/18:0) + Water => DG(i-21:0/18:0/0:0) + Phosphate; enzyme: Phosphatidate phosphatase (Lpin1)

Proteins
Glycerol-3-phosphate dehydrogenase [NAD(+)], cytoplasmic (Gpd1, P13707)

Metabolites
Coenzyme A; DG(i-21:0/18:0/0:0); Dihydroxyacetone phosphate; Glycerol 3-phosphate; Hydrogen Ion; Isoheneicosanoyl-CoA; LysoPA(i-21:0/0:0); NAD; NADH; PA(i-21:0/18:0); Phosphate; Stearoyl-CoA; TG(i-21:0/18:0/16:0); Water

Description
A triglyceride (TG, triacylglycerol, TAG, or triacylglyceride) is an ester derived from glycerol and three fatty acids. Triglycerides are the main constituents of body fat in humans and other animals, as well as vegetable fat. They are also present in the blood to enable the bidirectional transference of adipose fat and blood glucose from the liver, and are a major component of human skin oils. (Wikipedia) De novo biosynthesis of triglycerides is also known as the phosphatidic acid pathway, and it is mainly associated with the liver and adipose tissue. All membrane-localized enzymes are coloured dark green in the image. First, dihydroxyacetone phosphate (or glycerone phosphate) from glycolysis is used by the cytosolic enzyme glycerol-3-phosphate dehydrogenase [NAD(+)] to synthesize sn-glycerol 3-phosphate. Second, the mitochondrial outer membrane enzyme glycerol-3-phosphate acyltransferase esterifies an acyl-group to the sn-1 position of sn-glycerol 3-phosphate to form 1-acyl-sn-glycerol 3-phosphate (lysophosphatidic acid or LPA). The next three steps are localized to the endoplasmic reticulum membrane. The enzyme 1-acyl-sn-glycerol-3-phosphate acyltransferase converts LPA into phosphatidic acid (1,2-diacyl-sn-glycerol 3-phosphate) by esterifying an acyl-group to the sn-2 position of the glycerol backbone. Next, magnesium-dependent phosphatidate phosphatase catalyzes the conversion of phosphatidic acid into diacylglycerol. Last, the enzyme diacylglycerol O-acyltransferase synthesizes triacylglycerol from diacylglycerol and a fatty acyl-CoA.